Retinol metabolism in an organism or community that the file does not name
Subsystem of PP2016-00593DR3_Data3Model_Photoautotrophy (Apolinario8/UC_projeto), a genome-scale metabolic model of an organism or community that the file does not name. It holds 16 reactions and 5 genes.
The model file names no subsystems; reactions are grouped by the subsystem or pathway that their identifiers have in BiGG, VMH, KEGG or MetaCyc, so a group may be only a fragment of its pathway.

reaction | equation | compartment | EC | gene rule | PMID
CAROMO: beta-carotene 15,15'-monooxygenase | beta-Carotene + O2 => 2 all-trans-Retinal | chloroplast | 1.13.11.63, 1.14.99.36 | maker_Scaffold_1880-augustus-gene-0.14 | -
TRETINOLOR1: retinol:NAD oxidoreductase | H+ + NADH + all-trans-Retinal <=> NAD+ + all-trans-Retinol | chloroplast | 1.1.1.1, 1.1.1.105 | maker_Scaffold_363-augustus-gene-0.155 | -
RETINOLACACT: acetyl-CoA:retinol O-acyltransferase | Acetyl-CoA + all-trans-Retinol => CoA + all-trans-Retinyl acetate | chloroplast | - | GL433877.1.5 | -
RETACIH: all-trans-retinyl ester isomerohydrolase (acetate-utilizing) | H2O + all-trans-Retinyl acetate => Acetate + H+ + 11-cis-Retinol | chloroplast | - | maker_Scaffold_1880-augustus-gene-0.14 | -
CRETINOLOR1: 11-cis-retinol:NAD oxidoreductase | H+ + NADH + 11-cis-Retinal <=> NAD+ + 11-cis-Retinol | chloroplast | 1.1.1.315 | genemark_Scaffold_501-abinit-gene-0.25 | -
CRETINOLOR2: 11-cis-retinol:NADP oxidoreductase | H+ + NADPH + 11-cis-Retinal <=> NADP+ + 11-cis-Retinol | chloroplast | 1.1.1.- | genemark_Scaffold_501-abinit-gene-0.25 | - Closed in the default model.
CRETINOLPMTACT: palmitoyl-CoA:retinol O-acyltransferase (cis-retinol) | Palmitoyl-CoA (n-C16:0CoA) + 11-cis-Retinol => CoA + 11-cis-Retinyl palmitate | chloroplast | 2.3.1.76 | GL433877.1.5 | -
RETINOLSAT: retinol saturase | H+ + NADPH + all-trans-Retinol => NADP+ + all-trans-13,14-Dihydroretinol | chloroplast | - | maker_Scaffold_1201-augustus-gene-0.49 | -
TRETINOLOR2: retinol:NADP oxidoreductase | H+ + NADPH + all-trans-Retinal <=> NADP+ + all-trans-Retinol | chloroplast | 1.1.1.-, 1.1.1.300 | maker_Scaffold_363-augustus-gene-0.155 | - Closed in the default model.
TRETINOLPMTACT: palmitoyl-CoA:retinol O-acyltransferase (trans-retinol) | Palmitoyl-CoA (n-C16:0CoA) + all-trans-Retinol => CoA + all-trans-Retinyl palmitate | chloroplast | 2.3.1.76 | GL433877.1.5 | -
RETPALMIH: all-trans-retinyl ester isomerohydrolase (palmitate-utilizing) | H2O + all-trans-Retinyl palmitate => H+ + Hexadecanoate (n-C16:0) + 11-cis-Retinol | chloroplast | - | maker_Scaffold_1880-augustus-gene-0.14 | -
RHODOPSINRT: rhodopsin retinyltransferase (spontaneous) | 11-cis-Retinal => Rhodopsin | chloroplast | - | - | -
RHODOPSINI: rhodopsin photoisomerase (spontaneous, light-requiring) | Rhodopsin + 1.6 Photon (451 to 526 nm, blue/green) => Bathorhodopsin | chloroplast | - | - | -
BATHORHODOPSINI: bathorhodopsin isomerase (spontaneous) | Bathorhodopsin => Lumirhodopsin | chloroplast | - | - | -
LUMIRHODOPSINI: lumirhodopsin isomerase (spontaneous) | Lumirhodopsin => Metarhodopsin | chloroplast | - | - | -
METARHODOPSINH: metarhodopsin hydrolase (spontaneous) | Metarhodopsin => all-trans-Retinal | chloroplast | - | - | -

Genes: maker_Scaffold_1880-augustus-gene-0.14, genemark_Scaffold_501-abinit-gene-0.25, GL433877.1.5, maker_Scaffold_1201-augustus-gene-0.49, maker_Scaffold_363-augustus-gene-0.155